One subsystem of Path2Models BMID000000142347, a genome-scale metabolic model of Aequorivita sublithincola (strain DSM 14238 / LMG 21431 / ACAM 643 / 9-3): 3 reactions and 4 genes.
The model assigns no subsystems; reactions are grouped by the KEGG pathway of their KEGG reaction, so a group may be only a fragment of its pathway. Arrows are two-way because the pipeline did not curate directions.

reaction | equation | compartment | EC | gene rule | PMID
succinyl-CoA:acetoacetate CoA-transferase | acetoacetate + succinyl-CoA(5-) <=> acetoacetyl-CoA(4-) + succinate(2-) | intracellular | 2.8.3.5 | Aeqsu_1326 or Aeqsu_1327 | -
Acetyl-CoA:acetyl-CoA C-acetyltransferase | CoA + acetoacetyl-CoA(4-) <=> 2 acetyl-CoA(4-) | intracellular | 2.3.1.16, 2.3.1.9 | Aeqsu_2837 | -
(S)-3-hydroxy-3-methylglutaryl-CoA acetoacetate-lyase (acetyl-CoA-forming) | acetoacetate + acetyl-CoA(4-) <=> (3S)-3-hydroxy-3-methylglutaryl-CoA(5-) | intracellular | 4.1.3.4 | Aeqsu_0312 | -

Genes: Aeqsu_2837, Aeqsu_0312, Aeqsu_1326, Aeqsu_1327

Subsystem: Synthesis and degradation of ketone bodies